AGORA2 Streptococcus mutans SF14: Folate metabolism
Organism: Streptococcus mutans SF14
26 reactions and 26 genes.

1. 4-amino-4-deoxychorismate synthase, EC 2.6.1.85
   chorismate + L-glutamine => 4-amino-4-deoxychorismate + L-glutamate  (cytosol)
   Genes: SMU81_RS02305 or SMU81_RS02305 or WP_002267270.1
   MetaNetX MNXR30623

2. 4-aminobenzoate synthase, EC 4.1.3.38
   4-amino-4-deoxychorismate => 4-Aminobenzoate + H+ + Pyruvate  (cytosol)
   Genes: WP_002265745.1
   MetaNetX MNXR467

3. dihydropteroate synthase, EC 2.5.1.15
   2-Amino-4-hydroxy-6-hydroxymethyl-7,8-dihydropteridine + 4-Aminobenzoate => Dihydropteroate + H2O  (cytosol)
   Genes: (WP_002268764.1 or SMU81_RS05995) or WP_002294662.1
   MetaNetX MNXR1587

4. dihydrofolate synthase, EC 6.3.2.12
   ATP + Dihydropteroate + L-glutamate => ADP + 7,8-Dihydrofolate + H+ + phosphate  (cytosol)
   Genes: (SMU81_RS06005 or SMU81_RS08845) and (SMU81_RS08845 or SMU81_RS06005)
   MetaNetX MNXR32670

5. dihydrofolate reductase, EC 1.5.1.3
   7,8-Dihydrofolate + NADP+ <=> Folate + NADPH  (cytosol)
   Genes: SMU81_RS06090 or I6L88_RS04590 [WP_002262814.1]
   MetaNetX MNXR2269

6. Dihydrofolate Reductase, EC 1.5.1.3
   7,8-Dihydrofolate + H+ + NADPH <=> NADP+ + 5,6,7,8-Tetrahydrofolate  (cytosol)
   Genes: I6L88_RS04590 [WP_002262814.1] or SMU81_RS06090
   Rhea 15012; KEGG R00939; MetaNetX MNXR97401

7. 5-Formyltetrahydrofolate:L-glutamate N-formiminotransferase
   5-formyltetrahydrofolate(2-) + L-glutamate <=> H+ + N-Formyl-L-glutamate + 5,6,7,8-Tetrahydrofolate  (cytosol)
   Genes: SMU81_RS02540 or WP_002295541.1

8. TetrahydrofolateL-glutamate gamma-ligase (ADP-forming), EC 6.3.2.17
   ATP + L-glutamate + 5,6,7,8-Tetrahydrofolate => ADP + H+ + phosphate + Tetrahydrofolyl-[Glu](2)  (cytosol)
   Genes: (SMU81_RS06005 or SMU81_RS08845) and (SMU81_RS06005 or SMU81_RS08845)
   MetaNetX MNXR82872

9. Formate-Tetrahydrofolate Ligase, EC 6.3.2.17
   ATP + Formate + 5,6,7,8-Tetrahydrofolate => 10-Formyltetrahydrofolate + ADP + phosphate  (cytosol)
   Genes: SMU81_RS07775 or WP_002294851.1
   MetaNetX MNXR2319

10. Folylpolyglutamate Synthetase (10Fthf), EC 6.3.2.17
   10-Formyltetrahydrofolate + ATP + 4 L-glutamate => 10-formyltetrahydrofolate-[Glu](5) + ADP + 3 H2O + H+ + phosphate  (cytosol)
   Genes: (SMU81_RS08845 or SMU81_RS06005) and (SMU81_RS06005 or SMU81_RS08845)
   MetaNetX MNXR81305

11. Methenyltetrahydrofolate Cyclohydrolase, EC 3.5.4.9
   H2O + 5,10-Methenyltetrahydrofolate <=> 10-Formyltetrahydrofolate + H+  (cytosol)
   Genes: SMU81_RS07775 or WP_002294851.1
   Rhea 23703; KEGG R01655; MetaNetX MNXR101748

12. Glutamate formiminotransferase (EC 2.1.2.5) @ Glutamate formyltransferase
   5-Formiminotetrahydrofolate + L-glutamate <=> N-Formimidoyl-L-glutamate + H+ + 5,6,7,8-Tetrahydrofolate  (cytosol)
   Genes: WP_002295541.1 or SMU81_RS02540
   MetaNetX MNXR32839

13. Glycine Cleavage System, EC 2.1.2.10
   Glycine + NAD+ + 5,6,7,8-Tetrahydrofolate => CO2 + 5,10-Methylenetetrahydrofolate + NADH + Ammonium  (cytosol)
   Genes: WP_002295249.1 or SMU81_RS04440
   MetaNetX MNXR83036

14. methylenetetrahydrofolate reductase NADPH2, EC 1.5.1.20
   5-Methyltetrahydrofolate + NADP+ <=> 2 H+ + 5,10-Methylenetetrahydrofolate + NADPH  (cytosol)
   Genes: SMU81_RS02040
   MetaNetX MNXR3645

15. rxn03005
   N2-Formyl-N1-(5-phospho-D-ribosyl)glycinamide + 2 H+ + 5,6,7,8-Tetrahydrofolate <=> N1-(5-Phospho-D-ribosyl)glycinamide + H2O + 5,10-Methenyltetrahydrofolate  (cytosol)
   Genes: SMU81_RS04440 or WP_002295249.1

16. aminomethyltransferase
   5-formyltetrahydrofolate(2-) + H+ <=> H2O + 5,10-Methenyltetrahydrofolate  (cytosol)
   Genes: WP_002295249.1 or SMU81_RS04440
   MetaNetX MNXR2272

17. dihydropteroate synthase, EC 2.5.1.15
   2-Amino-4-hydroxy-6-hydroxymethyl-7,8-dihydropteridine diphosphate + 4-Aminobenzoate => Dihydropteroate + Diphosphate  (cytosol)
   Genes: (WP_002268764.1 or SMU81_RS05995) or WP_002294662.1
   MetaNetX MNXR69004

18. alkaline phosphatase (Dihydroneopterin), EC 3.1.3.1
   7,8-dihydroneopterin 3-triphosphate(4-) + 3 H2O => Dihydroneopterin + 2 H+ + 3 phosphate  (cytosol)
   Genes: I6L88_RS05345 [WP_002267402.1]
   MetaNetX MNXR603

19. dihydroneopterin aldolase, EC 4.1.2.25
   Dihydroneopterin => 2-Amino-4-hydroxy-6-hydroxymethyl-7,8-dihydropteridine + glycolaldehyde  (cytosol)
   Genes: SMU81_RS05990 or WP_002351594.1
   MetaNetX MNXR1567

20. 2-amino-4-hydroxy-6-hydroxymethyldihydropteridine diphosphokinase, EC 2.7.6.3
   2-Amino-4-hydroxy-6-hydroxymethyl-7,8-dihydropteridine + ATP => 2-Amino-4-hydroxy-6-hydroxymethyl-7,8-dihydropteridine diphosphate + AMP + H+  (cytosol)
   Genes: SMU81_RS05985
   MetaNetX MNXR55638

21. Meso-diaminopimelate D-dehydrogenase, EC 1.4.1.16
   meso-2,6-Diaminoheptanedioate + H2O + NADP+ <=> H+ + L-2-Amino-6-oxopimelate + NADPH + Ammonium  (cytosol)
   Genes: WP_002286605.1
   MetaNetX MNXR93769

22. 5-Formethyltetrahydrofolate Cyclo-Ligase, EC 6.3.3.2
   5-formyltetrahydrofolate(2-) + ATP => ADP + 5,10-Methenyltetrahydrofolate + phosphate  (cytosol)
   Genes: (SMU81_RS06540 or I6L88_RS07430 [WP_002277594.1]) or I6L88_RS03365 [WP_002269127.1]
   Rhea 10491; KEGG R02301; MetaNetX MNXR99668

23. GTP 7, 8-8, 9-Dihydrolase, EC 3.5.4.16
   GTP + H2O => Formamidopyrimidine nucleoside triphosphate  (cytosol)
   Genes: SMU81_RS06000
   MetaNetX MNXR2834

24. Formamidopyrimidine Nucleoside Triphosphate 7, 8-8, 9-Dihydrolase, EC 3.5.4.16
   Formamidopyrimidine nucleoside triphosphate + H2O => 2,5-Diaminopyrimidine nucleoside triphosphate + Formate + H+  (cytosol)
   Genes: SMU81_RS06000
   MetaNetX MNXR85297

25. GTP 7, 8-8, 9-Dihydrolase, EC 3.5.4.16
   2,5-Diaminopyrimidine nucleoside triphosphate => 2,5-Diamino-6-(5-triphosphoryl-3,4-trihydroxy-2-oxopentyl)- amino-4-oxopyrimidine  (cytosol)
   Genes: SMU81_RS06000
   MetaNetX MNXR74388

26. 2-Amino-4-Hydroxy-6- (Erythro-1, 2, 3-Trihydroxypropyl) Dihydropteridine Triphosphate 7, 8-8, 9-Dihydrolase, EC 3.5.4.16
   7,8-dihydroneopterin 3-triphosphate(4-) + H2O => 2,5-Diamino-6-(5-triphosphoryl-3,4-trihydroxy-2-oxopentyl)- amino-4-oxopyrimidine  (cytosol)
   Genes: SMU81_RS06000
   MetaNetX MNXR74304